Oxidative Phosphorylation in Blattabacterium sp. (Cryptocercus punctulatus) str. Cpu
Subsystem of KBase model GCF_000236405.1, a genome-scale metabolic model of Blattabacterium sp. (Cryptocercus punctulatus) str. Cpu. It holds 4 reactions and 4 genes.
The model file names no subsystems; reactions are grouped by the subsystem or pathway that their identifiers have in BiGG, VMH, KEGG or MetaCyc, so a group may be only a fragment of its pathway.

1. succinate dehyrdogenase (rxn10126_c0)
   FADH2 + Ubiquinone-8 => FAD + H+ + Ubiquinol-8  (cytosol)
   Genes: BLBCPU_RS00715 and BLBCPU_RS00710

2. quinone reductase (rxn08976_c0), EC 1.6.5.2, 1.6.5.3
   NADH + H+ + 2-Demethylmenaquinone 8 => NAD + 2-Demethylmenaquinol 8  (cytosol)
   Genes: BLBCPU_RS00915

3. NADH dehydrogenase (menaquinone-8 & 0 protons) (rxn08971_c0), EC 1.6.5.3
   NADH + H+ + Menaquinone 8 => NAD + Menaquinol 8  (cytosol)
   Genes: BLBCPU_RS00915

4. cytochrome oxidase bd (menaquinol-8: 2 protons) (rxn10806_c0)
   0.5 O2 [cytosol] + 2 H+ [cytosol] + Menaquinol 8 [cytosol] => H2O [cytosol] + 2 H+ [extracellular space] + Menaquinone 8 [cytosol]
   Genes: BLBCPU_RS00705